One subsystem of GCF_001421705 (apachecolab/GEM-Generation-Pipeline), a genome-scale metabolic model of an organism or community that the file does not name: 4 reactions.
The model file names no subsystems; reactions are grouped by the subsystem or pathway that their identifiers have in BiGG, VMH, KEGG or MetaCyc, so a group may be only a fragment of its pathway.

reaction | equation | compartment | EC | gene rule | PMID
Acetamide transport, extracellular | Acetamide [extracellular space] -> Acetamide [cytosol] | several | - | - | -
Release of biotin across the basolatral membrane | Biotin [cytosol] <-> Biotin [extracellular space] | several | - | - | -
DH23t | 2,3-Dihydroxybenzoate [cytosol] + H+ [cytosol] -> 2,3-dihydroxybenzoate [extracellular space] | several | - | - | -
Thiamine transprot (passive - red blood cell) | Thiamin [extracellular space] <-> Thiamin [cytosol] | several | - | - | -

Subsystem: Transport of unknown mechanism